One subsystem of Lactobacillus pantheris DSM 15945 = JCM 12539 = NBRC 106106 (Tjmoutinho/Lactobacillus), a genome-scale metabolic model of Lacticaseibacillus pantheris DSM 15945 = JCM 12539 = NBRC 106106: 7 reactions and 16 genes.
The model file names no subsystems; reactions are grouped by the subsystem or pathway that their identifiers have in BiGG, VMH, KEGG or MetaCyc, so a group may be only a fragment of its pathway.

1. (R)-Lactate:ferricytochrome-c 2-oxidoreductase, EC 1.1.2.4
   2 Cytochrome c3+ + D-Lactate <-> Pyruvate + 2 H+ + 2 Cytochrome c2+  (cytosol)
   Genes: 1423783_._3_._peg_._1575 or 1423783_._3_._peg_._58

2. Pyruvate:oxygen 2-oxidoreductase (phosphorylating), EC 1.2.3.3
   O2 + Phosphate + Pyruvate + H+ -> CO2 + H2O2 + Acetylphosphate  (cytosol)
   Genes: 1423783_._3_._peg_._2831 or 1423783_._3_._peg_._2832

3. (R)-Lactate:NAD+ oxidoreductase, EC 1.1.1.28
   NAD + D-Lactate <-> NADH + Pyruvate + H+  (cytosol)
   Genes: (1423783_._3_._peg_._1575 or 1423783_._3_._peg_._58) or (1423783_._3_._peg_._1575 or 1423783_._3_._peg_._58)

4. (S)-Lactate:ferricytochrome-c 2-oxidoreductase, EC 1.1.2.3
   2 Cytochrome c3+ + L-Lactate <-> Pyruvate + 2 H+ + 2 Cytochrome c2+  (cytosol)
   Genes: 1423783_._3_._peg_._1370 or 1423783_._3_._peg_._1371 or 1423783_._3_._peg_._1570 or 1423783_._3_._peg_._1571 or 1423783_._3_._peg_._1572

5. oxaloacetate carboxy-lyase (pyruvate-forming), EC 1.1.1.38, 1.1.1.40, 4.1.1.112
   Oxaloacetate + H+ -> CO2 + Pyruvate  (cytosol)
   Genes: 1423783_._3_._peg_._2643 or 1423783_._3_._peg_._2644 or 1423783_._3_._peg_._3315

6. (S)-malate:NAD+ oxidoreductase (decarboxylating), EC 1.1.1.38, 1.1.1.39
   NAD + L-Malate -> NADH + CO2 + Pyruvate  (cytosol)
   Genes: 1423783_._3_._peg_._1356 or 1423783_._3_._peg_._1357 or 1423783_._3_._peg_._1358

7. (S)-lactate acetaldehyde-lyase (formate-forming), EC 4.1.2.36
   L-Lactate <-> Formate + Acetaldehyde  (cytosol)
   Genes: 1423783_._3_._peg_._2164

Genes: 1423783_._3_._peg_._2831, 1423783_._3_._peg_._2832, 1423783_._3_._peg_._1575, 1423783_._3_._peg_._58, 1423783_._3_._peg_._2643, 1423783_._3_._peg_._2644, 1423783_._3_._peg_._3315, 1423783_._3_._peg_._1370, 1423783_._3_._peg_._1371, 1423783_._3_._peg_._1570, 1423783_._3_._peg_._1571, 1423783_._3_._peg_._1572, 1423783_._3_._peg_._1356, 1423783_._3_._peg_._1357, 1423783_._3_._peg_._1358, 1423783_._3_._peg_._2164

Subsystem: Pyruvate metabolism